KBase model GCF_000008345.1: genome-scale metabolic model of Cutibacterium acnes KPA171202

The model has 1091 reactions, 1022 metabolites and 687 genes. Metabolites by compartment: cytosol 923, extracellular space 99.
The model file names no subsystems; reactions are grouped by the subsystem or pathway that their identifiers have in BiGG, VMH, KEGG or MetaCyc, so a group may be only a fragment of its pathway.

Subsystems (reactions, genes):
- Reactions with no subsystem: 196, 173
- Exchange and demand reactions: 102, 0
- Glycerophospholipid metabolism: 70, 15
- Transport: 67, 55
- Purine metabolism: 56, 32
- Pyrimidine metabolism: 41, 30
- Porphyrin and chlorophyll metabolism: 36, 27
- Fatty acid biosynthesis: 29, 12
- Transport, Inner Membrane: 26, 42
- Glycine, serine and threonine metabolism: 20, 32
- Arginine and proline metabolism: 18, 14
- Phenylalanine, tyrosine and tryptophan biosynthesis: 18, 12
- Glycolysis / Gluconeogenesis: 17, 24
- Ubiquinone and other terpenoid-quinone biosynthesis: 16, 10
- Lipopolysaccharide biosynthesis: 16, 0
- Oxidative Phosphorylation: 15, 25
- Histidine metabolism: 15, 17
- Nicotinate and nicotinamide metabolism: 14, 9
- Folate biosynthesis: 13, 7
- Terpenoid backbone biosynthesis: 13, 8
- Amino sugar and nucleotide sugar metabolism: 13, 14
- Alanine, aspartate and glutamate metabolism: 13, 15
- Pentose phosphate pathway: 13, 15
- Starch and sucrose metabolism: 11, 9
- Citrate cycle (TCA cycle): 11, 9
- Pantothenate and CoA biosynthesis: 11, 6
- Lipopolysaccharide Biosynthesis / Recycling: 10, 0
- Cysteine and methionine metabolism: 9, 7
- Inorganic Ion Transport and Metabolism: 9, 16
- Riboflavin metabolism: 9, 5
- Lysine biosynthesis: 9, 6
- Pentose and glucuronate interconversions: 8, 8
- Vitamin B6 metabolism: 8, 7
- Peptidoglycan biosynthesis: 7, 5
- Thiamine metabolism: 7, 7
- Valine, leucine and isoleucine degradation: 7, 4
- One carbon pool by folate: 7, 4
- Cofactor and Prosthetic Group Biosynthesis: 6, 6
- Valine, leucine and isoleucine biosynthesis: 6, 5
- Fructose and mannose metabolism: 5, 6
- Streptomycin biosynthesis: 5, 4
- Pyruvate metabolism: 5, 7
- Propanoate metabolism: 4, 2
- Inositol phosphate metabolism: 4, 4
- Glyoxylate and dicarboxylate metabolism: 4, 4
- beta-Alanine metabolism: 3, 1
- Alternate Carbon Metabolism: 3, 5
- Galactose metabolism: 3, 5
- D-Glutamine and D-glutamate metabolism: 3, 3
- Biotin metabolism: 3, 3
- Transport, extracellular: 3, 2
- Glycerolipid metabolism: 3, 6
- Methane metabolism: 2, 3
- glycerol-3-phosphate to cytochrome bo oxidase electron transfer: 2, 2
- Phenylalanine metabolism: 2, 3
- Carbon fixation in photosynthetic organisms: 2, 3
- superpathway of chorismate metabolism: 2, 1
- Lysine degradation: 2, 1
- Citric Acid Cycle: 2, 4
- Glutathione metabolism: 2, 4
- adenosylcobalamin biosynthesis II (aerobic): 2, 3
- D-Alanine metabolism: 2, 1
- aerobic respiration I (cytochrome c): 2, 5
- long-chain fatty acid activation: 2, 3
- Lipid A-core biosynthesis (E. coli K-12): 2, 0
- Fatty Acid Metabolism: 2, 0
- S-adenosyl-L-methionine cycle I: 1, 2
- (aminomethyl)phosphonate degradation: 1, 1
- Cysteine Metabolism: 1, 1
- Transport, Vacuolar: 1, 0
- Purine and Pyrimidine Biosynthesis: 1, 2
- glycerol degradation I: 1, 1
- Teichoic acid biosynthesis: 1, 1
- Peptidoglycan Metabolism: 1, 2
- 1,3-propanediol biosynthesis (engineered): 1, 1
- Oxidoreduction of electron transfer metabolites: 1, 18
- Tryptophan metabolism: 1, 1
- glycerol degradation V: 1, 3
- heterolactic fermentation: 1, 1
- ATP biosynthesis: 1, 6
- Carbohydrates and related molecules: 1, 2
- Butanoate metabolism: 1, 3
- superpathway of methylglyoxal degradation: 1, 1
- ophiobolin F biosynthesis: 1, 1
- enterobacterial common antigen biosynthesis: 1, 1
- Quinone Biosynthesis: 1, 1
- pyruvate to cytochrome bo oxidase electron transfer: 1, 1
- Central Metabolism: 1, 2
- Carbon fixation pathways in prokaryotes: 1, 4
- superpathway of cytosolic glycolysis (plants), pyruvate dehydrogenase and TCA cycle: 1, 1
- Channel-type facilitator: 1, 2
- trehalose biosynthesis I: 1, 1
- Inositol Metabolism: 1, 1
- Nucleotide Metabolism: 1, 1
- superpathway of histidine, purine, and pyrimidine biosynthesis: 1, 2
- Transport, Outer Membrane Porin: 1, 1
- sedoheptulose bisphosphate bypass: 1, 1
- pentose phosphate pathway (oxidative branch) I: 1, 1
- Transport, periplasmatic: 1, 2
- Fatty acid activation: 1, 3
- Xylene degradation: 1, 1
- Threonine and Lysine Metabolism: 1, 0
- Fatty acid synthesis: 1, 0
- Valine, leucine, and isoleucine metabolism: 1, 0
- D-arabinose degradation II: 1, 0
- L-leucine degradation I: 1, 0
- L-lysine biosynthesis I: 1, 0
- Nitrogen metabolism: 1, 0
- L-isoleucine degradation I: 1, 0

Biomass reaction GramNegativeBiomass auto biomass: 35.5403 H2O + 40.1102 ATP + 0.00309647 NAD + 0.00309647 NADP + 0.00309647 CoA + 0.00309647 FAD + 0.00309647 Pyridoxal phosphate + 0.00309647 S-Adenosyl-L-methionine + 0.219088 L-Glutamate + 0.00309647 Heme + 0.00309647 Mn2+ + 0.50987 Glycine + 0.00309647 Zn2+ + 0.427934 L-Alanine + 0.135407 GTP + 0.285438 L-Lysine + 0.200831 L-Aspartate + 0.00309647 GSH + 0.00309647 Sulfate + 0.246697 L-Arginine + 0.0841036 CTP + 0.219088 L-Glutamine + 0.179456 L-Serine + 0.00309647 TPP + 0.00309647 Cu2+ + 0.127801 L-Methionine + 0.0908319 UTP + 0.00309647 Ca2+ + 0.0472019 L-Tryptophan + 0.154519 L-Phenylalanine + 0.120677 L-Tyrosine + 0.0761465 L-Cysteine + 0.00309647 Tetrahydrofolate + 0.00309647 Cl- + 0.375389 L-Leucine + 0.0128152 dATP + 0.00309647 Putrescine + 0.0792636 L-Histidine + 0.184355 L-Proline + 0.200831 L-Asparagine + 0.00309647 Co2+ + 0.352233 L-Valine + 0.211073 L-Threonine + 0.00309647 Calomide + 0.00309647 10-Formyltetrahydrofolate + 0.00309647 K+ + 0.00309647 Riboflavin + 0.0192228 dGTP + 0.00309647 Mg + 0.00309647 Spermidine + 0.241799 L-Isoleucine + 0.00309647 5-Methyltetrahydrofolate + 0.0192228 dCTP + 0.0128152 TTP + 0.00309647 Siroheme + 0.0250106 Bactoprenyl diphosphate + 0.00309647 Fe2+ + 0.00309647 fe3 + 0.00309647 ACP + 0.00309647 2-Demethylmenaquinone 8 + 0.0250106 core oligosaccharide lipid A + 0.00309647 Menaquinone 8 + 0.010648 phosphatidylethanolamine dioctadecanoyl + 0.010648 Phosphatidylglycerol dioctadecanoyl + 0.00309647 Ubiquinone-8 + 0.0250106 Peptidoglycan polymer (n subunits) + 0.010648 Diisoheptadecanoylphosphatidylethanolamine + 0.010648 Dianteisoheptadecanoylphosphatidylethanolamine + 0.010648 Diisoheptadecanoylphosphatidylglycerol + 0.010648 Dianteisoheptadecanoylphosphatidylglycerol + 0.010648 Stearoylcardiolipin (B. subtilis) + 0.010648 Isoheptadecanoylcardiolipin (B. subtilis) + 0.010648 Anteisoheptadecanoylcardiolipin (B. subtilis) + Protein biosynthesis + DNA replication + RNA transcription => 40 ADP + 39.9969 Phosphate + 0.484594 PPi + 40 H+ + 0.00309647 Dimethylbenzimidazole + 0.00309647 Cobinamide + Biomass + 0.00309647 apo-ACP + 0.0250106 Peptidoglycan polymer (n-1 subunits)